AGORA2 Parabacteroides distasonis CL09T03C24: Cholesterol metabolism
Organism: Parabacteroides distasonis CL09T03C24
5 reactions and 5 genes.
Reactions are grouped by the subsystem they have in other AGORA2 strains.

- Dimethylallyl diphosphate + Isopentenyl diphosphate → Geranyl diphosphate + Diphosphate in the cytoplasm. Dimethylallyltranstransferase (EC 2.5.1.1), encoded by unknown genes and (HMPREF1059_RS18545 or HMPREF1059_RS14140) and unknown gene.
- Geranyl diphosphate + Isopentenyl diphosphate → Farnesyl diphosphate + Diphosphate in the cytoplasm. Geranyltranstransferase (EC 2.5.1.10), encoded by unknown genes and (HMPREF1059_RS18545 or HMPREF1059_RS14140) and unknown gene.
- Farnesyl diphosphate + Isopentenyl diphosphate → 2-trans,6-trans,10-trans-geranylgeranyl diphosphate(3-) + Diphosphate in the cytoplasm. Farnesyltranstransferase (EC 2.5.1.29), encoded by HMPREF1059_RS18545 or HMPREF1059_RS14140.
- Farnesyl diphosphate + Isopentenyl diphosphate → Diphosphate + trans,trans,cis-Geranylgeranyl diphosphate in the cytoplasm. Farnesyltranstransferase (Trans, Trans, Cis-Geranylgeranyl Diphosphate-Generating) (EC 2.5.1.-), encoded by HMPREF1059_RS18385 or HMPREF1059_RS05485.
- proton + Nicotinamide adenine dinucleotide - reduced + O2 + squalene → (S)-2,3-epoxysqualene + Water + Nicotinamide adenine dinucleotide in the cytoplasm. Squalene epoxidase (nad[c]), encoded by FQN59_RS20595.